One subsystem of 626937.26 (emmamglass/ProbioticsAndWomensHealth), a genome-scale metabolic model of Christensenella minuta: 9 reactions and 22 genes.
The model file names no subsystems; reactions are grouped by the subsystem or pathway that their identifiers have in BiGG, VMH, KEGG or MetaCyc, so a group may be only a fragment of its pathway.
Identifiers like hth:HTH_1680 are KEGG genes, often of other species, which seem to stand in for this genome's matching genes.

- NAD + Formate → CO2 + NADH in the cytosol. Nad+ Oxidoreductase (EC 1.17.1.9, 1.2.1.2), encoded by hth:HTH_1680 or psin:CAK95_12270 or amae:I876_05045 or mff:MFFC18_30690 or ipa:Isop_3157.
- 4-Hydroxy-2-oxoglutarate ⇌ Glyoxalate + Pyruvate in the cytosol. 2-Keto-4-Hydroxyglutaric Aldolase (EC 4.1.3.16, 4.1.3.42), encoded by bgy:BGLY_4531 or cmiu:B1H56_03065.
- 2-Phosphoglycolate + H2O → Glycolate + Phosphate in the cytosol. Phosphoglycolate Phosphatase, Glyoxysomal (EC 3.1.3.18), encoded by cmiu:B1H56_11650 or cmiu:B1H56_11630 or cmiu:B1H56_05200.
- NAD + Glycine + Tetrahydrofolate ⇌ NADH + CO2 + NH3 + 5-10-Methylenetetrahydrofolate in the cytosol. Aminomethyltransferase (EC 1.4.4.2, 1.8.1.4, 2.1.2.10), encoded by cmiu:B1H56_07350 or cmiu:B1H56_00500 or cmiu:B1H56_13745.
- Ethylmalonyl-CoA ⇌ (2R)-ethylmalonyl-CoA in the cytosol. (2S)-ethylmalonyl-CoA epimerase (EC 5.1.99.1), encoded by gdj:Gdia_2610.
- Hydroxypyruvate ⇌ Tartronate semialdehyde in the cytosol. Hydroxypyruvate Aldose-Ketose-Isomerase (EC 5.3.1.22), encoded by myn:MyAD_09055 or cmiu:B1H56_00505 or hxa:Halxa_0451 or rxy:Rxyl_2851 or hpel:HZS54_19430 or cmiu:B1H56_13270.
- NADP + Glycerate ⇌ NADPH + H+ + Tartronate semialdehyde in the cytosol. (R)-Glycerate:NADP+ oxidoreductase (EC 1.1.1.60), encoded by dda:Dd703_0845.
- NAD + Glycerate ⇌ NADH + H+ + Tartronate semialdehyde in the cytosol. 2-Hydroxy-3-Oxopropionate Reductase (EC 1.1.1.60), encoded by dda:Dd703_0845.
- 1,2-Ethanediol + NAD ⇌ Glycolaldehyde + NADH + H+ in the cytosol. 1,2-Ethanediol:Nad+ Oxidoreductase (EC 1.1.1.77), encoded by cmiu:B1H56_07465.

Genes: hth:HTH_1680, psin:CAK95_12270, amae:I876_05045, mff:MFFC18_30690, ipa:Isop_3157, bgy:BGLY_4531, cmiu:B1H56_03065, cmiu:B1H56_11650, cmiu:B1H56_11630, cmiu:B1H56_05200, cmiu:B1H56_07350, cmiu:B1H56_00500, cmiu:B1H56_13745, gdj:Gdia_2610, myn:MyAD_09055, cmiu:B1H56_00505, hxa:Halxa_0451, rxy:Rxyl_2851, hpel:HZS54_19430, cmiu:B1H56_13270, cmiu:B1H56_07465, dda:Dd703_0845

Subsystem: Glyoxylate and dicarboxylate metabolism